One subsystem of panLactobacillus_crispatus (korem-lab/pymgpipe), a genome-scale metabolic model of an organism or community that the file does not name: 14 reactions.

1. Cysteine Desulfhydrase, EC 4.4.1.1, 4.4.1.28, 4.4.1.8
   L-cysteine + Water → Hydrogen sulfide + Ammonium + Pyruvate  (cytosol)

2. cystathionine b-lyase, EC 4.4.1.8
   L-cystathionine + Water → L-homocysteine + Ammonium + Pyruvate  (cytosol)

3. Adenosylhomocysteinase
   S-Adenosyl-L-homocysteine + Water ⇌ Adenosine + L-homocysteine  (cytosol)

4. homocysteine S-methyltransferase, EC 2.1.1, 2.1.1.10
   S-Adenosyl-L-methionine + L-homocysteine → S-Adenosyl-L-homocysteine + proton + L-methionine  (cytosol)

5. Methyltransferase
   5 Methyltetrahydropteroyltri L glutamate + S-Adenosyl-L-homocysteine + proton ⇌ S-Adenosyl-L-methionine + Tetrahydropteroyltri L glutamate  (cytosol)

6. S-adenosylhomocysteine nucleosidase reversible, EC 3.2.2.9
   S-Adenosyl-L-homocysteine + Water ⇌ Adenine + S-Ribosyl-L-homocysteine  (cytosol)

7. S-ribosylhomocysteine cleavage enzyme, EC 4.4.1.21
   S-Ribosyl-L-homocysteine → 4,5-dihydroxy-2,3-pentanedione + L-homocysteine  (cytosol)

8. Homocysteine Methyltransferase, EC 2.1.1.10
   L-homocysteine + S-Methyl-L-methionine → proton + 2 L-methionine  (cytosol)

9. Methionine Adenosyltransferase, EC 2.5.1.6
   ATP + Water + L-methionine → S-Adenosyl-L-methionine + hydrogenphosphate + Diphosphate  (cytosol)

10. L-methionine-S-oxide reductase, reversible
   L-Methionine Sulfoxide + Reduced thioredoxin ⇌ Water + L-methionine + Oxidized thioredoxin  (cytosol)

11. 5 methyltetrahydropteroyltriglutamate homocysteine S methyltransferase
   5 Methyltetrahydropteroyltri L glutamate + L-homocysteine → L-methionine + Tetrahydropteroyltri L glutamate  (cytosol)

12. 3-Mercaptolactate:NAD+ Oxidoreductase
   3-Mercaptolactate + Nicotinamide adenine dinucleotide ⇌ proton + 3-mercaptopyruvate + Nicotinamide adenine dinucleotide - reduced  (cytosol)

13. Serine acetyltransferase (EC 2.3.1.30)
   Acetyl-CoA + L-serine → O-Acetyl-L-serine + Coenzyme A  (cytosol)

14. L-Serine Ammonia-Lyase Ec:4.3.1.17
   L-serine → Ammonium + Pyruvate  (cytosol)

Subsystem: Methionine and cysteine metabolism